One subsystem of NP_bin_27_pep (JianfengLiu1/Biohydrogen_GEMs_iMeta), a genome-scale metabolic model of an organism or community that the file does not name: 5 reactions and 2 genes.
The model file names no subsystems; reactions are grouped by the subsystem or pathway that their identifiers have in BiGG, VMH, KEGG or MetaCyc, so a group may be only a fragment of its pathway.

- 3-Phospho-D-glycerate + NAD+ -> 3-Phosphohydroxypyruvate + H+ + NADH in the cytosol. Phosphoglycerate dehydrogenase (EC 1.1.1.95), encoded by NP_bin_27_GM000420. Rhea 12641, 12642; KEGG R01513; MetaNetX MNXR102527.
- 3-Phosphohydroxypyruvate + L-Glutamate -> 2-Oxoglutarate + O-Phospho-L-serine in the cytosol. Phosphoserine transaminase (EC 2.6.1.52), no gene assigned. Rhea 14329, 14330; KEGG R04173; MetaNetX MNXR103225.
- H2O + O-Phospho-L-serine -> Phosphate + L-Serine in the cytosol. Phosphoserine phosphatase (L-serine) (EC 3.1.3.3), no gene assigned. Rhea 21208, 21209; KEGG R00582; MetaNetX MNXR103260.
- L-Serine -> Ammonium + Pyruvate in the cytosol. L-serine deaminase (EC 4.3.1.15, 4.3.1.17, 4.3.1.19), encoded by NP_bin_27_GM000886. Rhea 19169, 19170; KEGG R00220, R00223; MetaNetX MNXR104339.
- L-Serine + 5,6,7,8-Tetrahydrofolate <-> Glycine + H2O + 5,10-Methylenetetrahydrofolate in the cytosol. Glycine hydroxymethyltransferase, reversible (EC 2.1.2.1), no gene assigned. Rhea http://identifiers.org/rhea/15481,http://identifiers.org/rhea/15482,http://identifiers.org/rhea/15483,http://identifiers.org/rhea/15484.

Subsystem: Glycine and Serine Metabolism